One subsystem of v4.1.2 (JBiaggi/GECKO), a genome-scale metabolic model of Yarrowia lipolytica: 3 reactions and 3 genes.

1. beta-1,4 mannosyltransferase, EC 2.4.1.142
   5.82277 prot_Q6C3K2 + GDP-alpha-D-mannose + N,N'-diacetylchitobiosyldiphosphodolichol → beta-D-mannosyldiacetylchitobiosyldiphosphodolichol + GDP  (cytoplasm)
   Genes: YALI0E34133g
   Evidence: PMID 6368538
   KEGG R04502
   Note: Reaction included due to orthology with S. cerevisiae gene, added by getModelFromHomology

2. dolichol kinase, EC 2.7.1.108
   15.8818 prot_Q6C5D6 + CTP + dolichol → CDP + dolichyl phosphate + H+  (cytoplasm)
   Genes: YALI0E18942g
   KEGG R01018
   Note: Reaction included due to orthology with S. cerevisiae gene, added by getModelFromHomology

3. dolichyl-phosphate D-mannosyltransferase, EC 2.4.1.83
   0.0947579 prot_Q6CA34 [cytoplasm] + dolichyl phosphate [cytoplasm] + GDP-alpha-D-mannose [cytoplasm] → dolichyl D-mannosyl phosphate [endoplasmic reticulum] + GDP [cytoplasm]
   Genes: YALI0D06281g
   KEGG R01009
   Note: Reaction included due to orthology with S. cerevisiae gene

Subsystem: N-Glycan biosynthesis